Alanine and aspartate metabolism in Actinomyces oris K20
Subsystem of AGORA 1.03 Actinomyces oris K20, a genome-scale metabolic model of Actinomyces oris K20. It holds 7 reactions and 7 genes.

1. D-alanine--D-alanine ligase (EC 6.3.2.4) (ALAALA)
   2 D-alanine + ATP → ADP + D-Alanyl-D-alanine + H+ + phosphate  (cytosol)
   Genes: unknown gene

2. N-Acetyl-L-Aspartate Amidohydrolase (NACASPAH), EC 3.5.1.14, 3.5.1.15
   N-acetyl-L-aspartate(2-) + H2O → acetate + L-aspartate(1-)  (cytosol)
   Genes: g.27961.CDS.519

3. Argininosuccinate Synthase (ARGSS), EC 6.3.4.5
   L-aspartate(1-) + ATP + L-citrulline → AMP + N(omega)-(L-Arginino)succinate + H+ + Diphosphate  (cytosol)
   Genes: g.27961.CDS.695

4. Argininosuccinate Lyase (ARGSL), EC 4.3.2.1
   N(omega)-(L-Arginino)succinate ⇌ L-argininium(1+) + Fumarate  (cytosol)
   Genes: g.27961.CDS.179

5. L-aspartase (ASPT), EC 4.3.1.1
   L-aspartate(1-) → Fumarate + Ammonium  (cytosol)
   Genes: g.27961.CDS.2017

6. Aspartate Transaminase (ASPTA), EC 2.6.1.1
   2-Oxoglutarate + L-aspartate(1-) ⇌ L-glutamate(1-) + Oxaloacetate  (cytosol)
   Genes: g.27961.CDS.2069 or g.27961.CDS.1803

7. L-Asparagine Amidohydrolase / Cyanoamino Acid Metabolism / Nitrogen Metabolism Ec:3.5.1.1 Ec:3.5.1.38 (r0127)
   L-asparagine + H2O → L-aspartate(1-) + Ammonium  (cytosol)
   Genes: g.27961.CDS.64

Genes: g.27961.CDS.179, g.27961.CDS.695, g.27961.CDS.2017, g.27961.CDS.2069, g.27961.CDS.1803, g.27961.CDS.519, g.27961.CDS.64